# Atrazine degradation - Acinetobacter baumannii 1656-2
KEGG pathway abx00791
Organism: Acinetobacter baumannii 1656-2 (Prokaryotes > Bacteria > other Gammaproteobacteria > Acinetobacter)
Genes are placed on KEGG's reference pathway by orthology. The organism may not use every step.
Class: Metabolism > Xenobiotics biodegradation and metabolism

## Reactions
Urea => CO2. Urea + H2O <=> CO2 + 2 Ammonia (R00131, EC 3.5.1.5). Catalysed by urease subunit alpha: ABK1_1001; urease subunit beta: ABK1_1000; urease subunit gamma: ABK1_0999.
Urea => Urea-1-carboxylate. ATP + Urea + HCO3- <=> ADP + Orthophosphate + Urea-1-carboxylate (R00774, EC 6.3.4.6). Catalysed by urea/guanidine carboxylase: ABK1_1729.
Urea-1-carboxylate => CO2. Urea-1-carboxylate + H2O <=> 2 CO2 + 2 Ammonia (R00005, EC 3.5.1.54). Catalysed by allophanate hydrolase: ABK1_1736.
Urea => HCO3-. Urea + 2 H2O <=> HCO3- + 2 Ammonia (R13420, EC 3.5.1.5). Catalysed by urease subunit alpha: ABK1_1001; urease subunit beta: ABK1_1000; urease subunit gamma: ABK1_0999.
ATP + Guanidine + HCO3- <=> ADP + Orthophosphate + Carboxyguanidine (R13626, EC 6.3.4.26). Catalysed by urea/guanidine carboxylase: ABK1_1729.
